A KEGG organism pathway
Organism: Janthinobacterium svalbardensis (Prokaryotes > Bacteria > Betaproteobacteria > Janthinobacterium)
Genes are placed on KEGG's reference pathway by orthology. The organism may not use every step.

[Reactions]
* Sulfate => Adenylyl sulfate. ATP + Sulfate <=> Diphosphate + Adenylyl sulfate (R00529, EC 2.7.7.4). Catalysed by sulfate adenylyltransferase subunit 1: CNX70_08850.
* Adenylyl sulfate => 3'-Phosphoadenylyl sulfate. ATP + Adenylyl sulfate <=> ADP + 3'-Phosphoadenylyl sulfate (R00509, EC 2.7.1.25). Catalysed by adenylylsulfate kinase: cysC (CNX70_17300), cysC (CNX70_19600).
* Sulfite => Hydrogen sulfide. Hydrogen sulfide + 3 NADP+ + 3 H2O <=> Sulfite + 3 NADPH + 3 H+ (R00858, EC 1.8.1.2). Catalysed by sulfite reductase (NADPH) flavoprotein alpha-component: CNX70_12580, CNX70_15215, CNX70_22440; sulfite reductase (NADPH) hemoprotein beta-component: CNX70_08865.
* Hydrogen sulfide => L-Cysteine. O-Acetyl-L-serine + Hydrogen sulfide <=> L-Cysteine + Acetate (R00897, EC 2.5.1.47). Catalysed by cysteine synthase: cysK (CNX70_26405).
* Links Tetrathionate and Thiosulfate. Tetrathionate + 2 e- <=> 2 Thiosulfate (R10150). Catalysed by tetrathionate reductase subunit A: CNX70_03505; tetrathionate reductase subunit B: CNX70_03495; tetrathionate reductase subunit C: CNX70_03500.

This pathway is Sulfur cycle - Janthinobacterium svalbardensis.
KEGG pathway jsv01320
Class: Pathway map

[Modules complete in this genome]
* Cysteine biosynthesis, serine => cysteine (M00021)
